Saccharomyces cerevisiae-M-839.6428285154686 (SandraCastilloPriego/CarveFungi): Histidine metabolism
Organism: Saccharomyces cerevisiae
7 reactions and 6 genes.
The model file names no subsystems; reactions are grouped by the subsystem or pathway that their identifiers have in BiGG, VMH, KEGG or MetaCyc, so a group may be only a fragment of its pathway.

reaction | equation | compartment | EC | gene rule | PMID
UF01126_C: 1-(5-phospho-D-ribosyl)-ATP:diphosphate phospho-D-ribosyl-transferase (2.4.2.17) | ATP(4-) + 5-O-phosphonato-alpha-D-ribofuranosyl diphosphate(5-) → diphosphate(3-) + 1-(5-phospho-beta-D-ribosyl)-ATP(6-) | cytosol | 2.4.2.17 | NP_010975.3 | -
UF01834_C: Phosphoribosyl-ATP pyrophosphohydrolase (3.6.1.31) | water + 1-(5-phospho-beta-D-ribosyl)-ATP(6-) → H+ + diphosphate(3-) + 1-(5-phosphonato-beta-D-ribosyl)-5'-AMP(4-) | cytosol | 3.6.1.31 | NP_009900.2 | -
UF01799_C: 1-(5-phospho-D-ribosyl)-AMP 1.6-hydrolase (3.5.4.19) | water + 1-(5-phosphonato-beta-D-ribosyl)-5'-AMP(4-) → 1-(5-phospho-beta-D-ribosyl)-5-[(5-phospho-beta-D-ribosylamino)methylideneamino]imidazole-4-carboxamide(4-) | cytosol | 3.5.4.19 | NP_009900.2 | -
UF02165_C: N-(5'-phospho-D-ribosylformimino)-5-amino-1- (5''-phospho-D-ribosyl)-4-imidazolecarboxamide ketol-isomerase (5.3.1.16) | 1-(5-phospho-beta-D-ribosyl)-5-[(5-phospho-beta-D-ribosylamino)methylideneamino]imidazole-4-carboxamide(4-) → 5-[(5-phospho-1-deoxy-D-ribulos-1-ylimino)methylamino]-1-(5-phospho-beta-D-ribosyl)imidazole-4-carboxamide(4-) | cytosol | 5.3.1.16 | NP_012244.3 | -
UF02087_C: D-erythro-1-(Imidazol-4-yl)glycerol 3-phosphate hydro-lyase (4.2.1.19) | D-erythro-1-(imidazol-4-yl)glycerol 3-phosphate(2-) → water + 3-(imidazol-4-yl)-2-oxopropyl phosphate(2-) | cytosol | 4.2.1.19 | NP_014845.1 | -
UF01245_C: 5-Amino-2-oxopentanoate:2-oxoglutarate aminotransferase (2.6.1.9) | L-glutamate + 3-(imidazol-4-yl)-2-oxopropyl phosphate(2-) → 2-oxoglutarate + L-histidinol phosphate(1-) | cytosol | 2.6.1.9 | NP_012150.1 | -
UF01622_C: L-histidinol-phosphate phosphohydrolase (3.1.3.15) | water + L-histidinol phosphate(1-) → L-histidinol(1+) + hydrogenphosphate | cytosol | 3.1.3.15 | NP_116681.1 | -